Valine, leucine and isoleucine degradation in Lactiplantibacillus plantarum
Subsystem of Lactobacillus plantarum strain Nizo2485 (Tjmoutinho/Lactobacillus), a genome-scale metabolic model of Lactiplantibacillus plantarum. It holds 3 reactions and 1 gene.
The model file names no subsystems; reactions are grouped by the subsystem or pathway that their identifiers have in BiGG, VMH, KEGG or MetaCyc, so a group may be only a fragment of its pathway.

1. L-Isoleucine:2-oxoglutarate aminotransferase, EC 2.6.1.42
   2-Oxoglutarate + L-Isoleucine <=> L-Glutamate + 3MOP  (cytosol)
   Genes: 1590_._204_._peg_._2599

2. L-Valine:2-oxoglutarate aminotransferase, EC 2.6.1.42, 2.6.1.6
   2-Oxoglutarate + L-Valine <=> L-Glutamate + 3-Methyl-2-oxobutanoate  (cytosol)
   Genes: 1590_._204_._peg_._2599

3. L-Leucine:2-oxoglutarate aminotransferase, EC 2.6.1.42, 2.6.1.6, 2.6.1.67
   2-Oxoglutarate + L-Leucine <=> L-Glutamate + 4MOP  (cytosol)
   Genes: 1590_._204_._peg_._2599